One subsystem of GCA_000024265.1 (dienerlab/2026_strain_course), a genome-scale metabolic model of an organism or community that the file does not name: 3 reactions and 1 gene.

reaction | equation | compartment | EC | gene rule | PMID
3-oxoadipate:NAD+ oxidoreductase | H+ + NADH + Maleylacetate -> NAD + 3-Oxoadipate | cytosol | 1.3.1.32 | CP001726_1_1834 | -
3-oxoadipate:NADP+ oxidoreductase | H+ + NADPH + Maleylacetate -> NADP + 3-Oxoadipate | cytosol | 1.3.1.32 | CP001726_1_1834 | -
maleylacetate reductase | H+ + NADH + 5-Methylmaleylacetate -> NAD + 2-Methyl-3-oxoadipate | cytosol | 1.3.1.32 | CP001726_1_1834 | -

Subsystem: 3,5-dichlorocatechol degradation